One subsystem of output_orthofinder_from_UTI89 (PaulineGHG/aucomana), a genome-scale metabolic model of an organism or community that the file does not name: 29 reactions and 8 genes.

1. long chain fatty acid CoA-ligase
   laurate + coenzyme A + ATP => lauroyl-CoA + diphosphate + AMP  (cytosol)
   Genes: (ECIAI1_1874) or (ECIAI1_2702)

2. acetoacetyl-[acyl-carrier protein] reductase
   an acetoacetyl-[acp] + NADPH + H+ => a (3R)-3-hydroxybutanoyl-[acp] + NADP+  (cytosol)
   Genes: ECIAI1_1128

3. (3R)-3-hydroxybutanoyl-[acyl-carrier-protein] hydratase
   a (3R)-3-hydroxybutanoyl-[acp] => H2O + a (2E)-but-2-enoyl-[acp]  (cytosol)
   Genes: ECIAI1_0995

4. crotonyl-[acp] reductase
   a (2E)-but-2-enoyl-[acp] + NADH + H+ => a butanoyl-[acp] + NAD+  (cytosol)
   Genes: ECIAI1_1313

5. 3-oxo-hexanoyl-[acyl-carrier protein] synthase
   a butanoyl-[acp] + a malonyl-[acp] + H+ => a 3-oxohexanoyl-[acp] + CO2 + a soluble [acyl-carrier protein]  (cytosol)
   Genes: (ECIAI1_1130) or (ECIAI1_2400) or (ECIAI1_1126)

6. 3-hydroxyhexanoyl-[acyl-carrier protein] reductase
   a 3-oxohexanoyl-[acp] + NADPH + H+ => a (3R)-3-hydroxyhexanoyl-[acp] + NADP+  (cytosol)
   Genes: ECIAI1_1128

7. 3-hydroxydecanoyl-[acyl-carrier-protein] dehydratase
   a (3R)-3-hydroxyhexanoyl-[acp] => a (2E)-hex-2-enoyl-[acp] + H2O  (cytosol)
   Genes: ECIAI1_0995

8. trans hex-2-enoyl-[acp]-reductase
   a (2E)-hex-2-enoyl-[acp] + NADH + H+ => a hexanoyl-[acp] + NAD+  (cytosol)
   Genes: ECIAI1_1313

9. 3-oxo-octanoyl-[acyl-carrier protein] synthase
   a hexanoyl-[acp] + a malonyl-[acp] + H+ => a 3-oxooctanoyl-[acp] + CO2 + a soluble [acyl-carrier protein]  (cytosol)
   Genes: (ECIAI1_1130) or (ECIAI1_2400) or (ECIAI1_1126)

10. 3-oxo-octanoyl-[acyl-carrier protein] reductase
   a 3-oxooctanoyl-[acp] + H+ + NADPH => NADP+ + a (3R)-3-hydroxyoctanoyl-[acp]  (cytosol)
   Genes: ECIAI1_1128

11. 3-hydroxydecanoyl-[acyl-carrier-protein] dehydratase
   a (3R)-3-hydroxyoctanoyl-[acp] => a (2E)-oct-2-enoyl-[acp] + H2O  (cytosol)
   Genes: ECIAI1_0995

12. trans oct-2-enoyl-[acp] reductase
   a (2E)-oct-2-enoyl-[acp] + NADH + H+ => an octanoyl-[acp] + NAD+  (cytosol)
   Genes: ECIAI1_1313

13. 3-oxo-decanoyl-[acyl-carrier protein] synthase
   an octanoyl-[acp] + a malonyl-[acp] + H+ => a 3-oxodecanoyl-[acp] + CO2 + a soluble [acyl-carrier protein]  (cytosol)
   Genes: (ECIAI1_1130) or (ECIAI1_2400) or (ECIAI1_1126)

14. 3-oxo-decanoyl-[acyl-carrier protein] reductase
   a 3-oxodecanoyl-[acp] + NADPH + H+ => a (3R)-3-hydroxydecanoyl-[acp] + NADP+  (cytosol)
   Genes: ECIAI1_1128

15. 3-hydroxydecanoyl-[acyl-carrier-protein] dehydratase
   a (3R)-3-hydroxydecanoyl-[acp] => a (2E)-dec-2-enoyl-[acp] + H2O  (cytosol)
   Genes: ECIAI1_0995

16. trans-Δ2-decenoyl-[acp]-reductase
   a (2E)-dec-2-enoyl-[acp] + NADH + H+ => a decanoyl-[acyl-carrier protein] + NAD+  (cytosol)
   Genes: ECIAI1_1313

17. 3-oxo-dodecanoyl-[acyl-carrier protein] synthase
   a decanoyl-[acyl-carrier protein] + a malonyl-[acp] + H+ => a 3-oxododecanoyl-[acp] + CO2 + a soluble [acyl-carrier protein]  (cytosol)
   Genes: (ECIAI1_1130) or (ECIAI1_2400) or (ECIAI1_1126)

18. 3-oxo-dodecanoyl-[acyl-carrier protein] reductase
   a 3-oxododecanoyl-[acp] + NADPH + H+ => a (3R)-3-hydroxydodecanoyl-[acp] + NADP+  (cytosol)
   Genes: ECIAI1_1128

19. 3-hydroxydecanoyl-[acyl-carrier-protein] dehydratase
   a (3R)-3-hydroxydodecanoyl-[acp] => a (2E)-dodec-2-enoyl-[acp] + H2O  (cytosol)
   Genes: ECIAI1_0995

20. trans dodec-2-enoyl-[acp] reductase
   a (2E)-dodec-2-enoyl-[acp] + NADH + H+ => a dodecanoyl-[acp] + NAD+  (cytosol)
   Genes: ECIAI1_1313

21. bifunctional beta-ketoacyl-ACP synthase I/malonyl-ACP decarboxylase
   a dodecanoyl-[acp] + a malonyl-[acp] + H+ => a 3-oxotetradecanoyl-[acp] + CO2 + a soluble [acyl-carrier protein]  (cytosol)
   Genes: (ECIAI1_1130) or (ECIAI1_2400) or (ECIAI1_1126)

22. 3-oxo-meristoyl-[acyl-carrier protein] reductase
   a 3-oxotetradecanoyl-[acp] + NADPH + H+ => a (3R)-3-hydroxytetradecanoyl-[acp] + NADP+  (cytosol)
   Genes: ECIAI1_1128

23. 3-hydroxydecanoyl-[acyl-carrier-protein] dehydratase
   a (3R)-3-hydroxytetradecanoyl-[acp] => a (2E)-tetradec-2-enoyl-[acp] + H2O  (cytosol)
   Genes: ECIAI1_0995

24. trans tetradec-2-enoyl-[acp] reductase
   a (2E)-tetradec-2-enoyl-[acp] + NADH + H+ => a myristoyl-[acp] + NAD+  (cytosol)
   Genes: ECIAI1_1313

25. 3-oxo-palmitoyl-[acyl-carrier protein] synthase
   a myristoyl-[acp] + a malonyl-[acp] + H+ => a 3-oxohexadecanoyl-[acp] + CO2 + a soluble [acyl-carrier protein]  (cytosol)
   Genes: (ECIAI1_1130) or (ECIAI1_2400) or (ECIAI1_1126)

26. 3-oxo-palmitoyl-[acyl-carrier protein] reductase
   NADPH + a 3-oxohexadecanoyl-[acp] + H+ => a (3R)-3-hydroxyhexadecanoyl-[acp] + NADP+  (cytosol)
   Genes: ECIAI1_1128

27. 3-hydroxydecanoyl-[acyl-carrier-protein] dehydratase
   a (3R)-3-hydroxyhexadecanoyl-[acp] => H2O + a (2E)-hexadec-2-enoyl-[acp]  (cytosol)
   Genes: ECIAI1_0995

28. trans hexadecenoyl-[acp] reductase
   a (2E)-hexadec-2-enoyl-[acp] + NADH + H+ => a palmitoyl-[acp] + NAD+  (cytosol)
   Genes: ECIAI1_1313

29. long chain fatty acid CoA-ligase
   ATP + palmitate + coenzyme A => palmitoyl-CoA + diphosphate + AMP  (cytosol)
   Genes: (ECIAI1_1874) or (ECIAI1_2702)

Genes: ECIAI1_0995, ECIAI1_1874, ECIAI1_2702, ECIAI1_1128, ECIAI1_1130, ECIAI1_2400, ECIAI1_1126, ECIAI1_1313

Subsystem: palmitate biosynthesis II (type II fatty acid synthase)